AGORA2 Mycobacterium abscessus 6G 0125 R, a genome-scale metabolic model of Mycobacterium abscessus 6G 0125 R: subsystems with one or two reactions
Reactions are grouped by the subsystem they have in other AGORA2 strains.

Polycyclic aromatic hydrocarbon degradation
- 1-Hydroxy-2-naphthoate + 2 proton + Nicotinamide adenine dinucleotide - reduced + O2 -> 1,2-Naphthalenediol + Carbon dioxide + Water + Nicotinamide adenine dinucleotide in the cytoplasm. Salicylate hydroxylase (EC 1.14.13.1), encoded by HJ83_RS13020 or HJ83_RS18380 or HJ83_RS03560.
- proton + Nicotinamide adenine dinucleotide - reduced + O2 + Salicylic acid, o-Hydroxybenzoic acid -> Catechol + Carbon dioxide + Water + Nicotinamide adenine dinucleotide in the cytoplasm. salicylate,NADH:oxygen oxidoreductase (1-hydroxylating, decarboxylating) (EC 1.14.13.1), encoded by HJ83_RS18380 or HJ83_RS13020 or HJ83_RS03560.

Carbon fixation pathways in prokaryotes
- 3-hydroxypropanoyl-CoA(4-) <-> Water + acryloyl-CoA(4-) in the cytoplasm. 3-Hydroxypropionyl-CoA hydro-lyase, encoded by HJ83_RS10405 or HJ83_RS07535 or HJ83_RS14040 or HJ83_RS19250 or HJ83_RS12915 or HJ83_RS15970 or HJ83_RS03500 or HJ83_RS00220 or HJ83_RS00930 or HJ83_RS17260 or HJ83_RS13275 or HJ83_RS06760 or HJ83_RS00325 or HJ83_RS12755 or HJ83_RS10415 or HJ83_RS00920 or HJ83_RS08880 or HJ83_RS06850 or HJ83_RS00590 or HJ83_RS00600 or HJ83_RS21920.

Aminobenzoate degradation
- 4-nitrophenyl phosphate(2-) + Water -> proton + hydrogenphosphate + 4-Hydroxynitrobenzene, p-Nitrophenol in the cytoplasm. 4-Nitrophenyl phosphate phosphohydrolase (EC 3.1.3.1, 3.1.3.2, 3.1.3.41), encoded by HJ83_RS04590.
- Benzamide + Water -> benzoate + Ammonium in the cytoplasm. Acylamide aminohydrolase (EC 3.5.1.4), encoded by HJ83_RS16880 or HJ83_RS15565.

Pentose and glucuronate interconversions
- L-arabinitol + Nicotinamide adenine dinucleotide phosphate <-> L-arabinose + proton + Nicotinamide adenine dinucleotide phosphate - reduced in the cytoplasm. L-arabinitol:NADP oxidoreductase (EC 1.1.1.21), encoded by HJ83_RS21740 or HJ83_RS14935.
- L-Ribulose 5-phosphate <-> L-Xylulose 5-phosphate in the cytoplasm. L-ribulose-5-phosphate 3-epimerase, encoded by 1001740.3.1872_38.peg.

Oxidative phosphorylation
- 4 proton [cytoplasm] + 0.5 O2 [cytoplasm] + Ubiquinol-8 [cytoplasm] -> Water [cytoplasm] + 4 proton [extracellular] + Ubiquinone-8 [cytoplasm]. Cytochrome Cbb3 oxidase (Ubiquinol) (EC 1.10.3.10), encoded by 1001740.3.1014_5.peg or 1001740.3.1015_8.peg or 1001740.3.1022_7.peg or 1001740.3.1677_6.peg or 1001740.3.18_6.peg or 1001740.3.1832_7.peg or 1001740.3.2469_6.peg.
- Water + Diphosphate -> proton + 2 hydrogenphosphate in the cytoplasm. Inorganic Diphosphatase (EC 3.6.1.1), encoded by HJ83_RS02445.

Others
- NG,NG-Dimethyl-L-arginine + Water <-> L-citrulline + Dimethylamine in the cytoplasm. NG,NG-Dimethyl-L-arginine dimethylamidohydrolase (EC 3.5.3.18), encoded by HJ83_RS10500.
- Water + Peptide-L-methionine + Oxidized thioredoxin <-> Peptide-L-methionine (R)-S-oxide + Reduced thioredoxin in the cytoplasm. Peptide-methionine thioredoxin-disulfide S-oxidoreductase, encoded by HJ83_RS24465 or HJ83_RS14750.

Nucleotide sugar metabolism
- dTTP + D-Glucose 1-phosphate + proton -> dTDP-glucose(2-) + Diphosphate in the cytoplasm. Glucose-1-Phosphate Thymidylyltransferase (EC 2.7.7.24), encoded by HJ83_RS09135.
- dTDP-glucose(2-) -> dTDP-4-dehydro-6-deoxy-alpha-D-glucose(2-) + Water in the cytoplasm. DTDPglucose 4, 6-Dehydratase (EC 4.2.1.46), encoded by HJ83_RS10790.

tRNA Charging
- L-Glutamyl-tRNA(Glu) + proton + Nicotinamide adenine dinucleotide phosphate - reduced -> L-Glutamate 1-semialdehyde + Nicotinamide adenine dinucleotide phosphate + tRNA (Glu) in the cytoplasm. glutamyl-tRNA reductase (EC 1.2.1.70), encoded by HJ83_RS09720.
- ATP + L-glutamate + tRNA (Glu) -> AMP + L-Glutamyl-tRNA(Glu) + Diphosphate in the cytoplasm. Glutamyl-tRNA synthetase (EC 6.1.1.17), encoded by HJ83_RS13180.

Ascorbate and aldarate metabolism
- L-ascorbate + proton <-> L-xylo-Hexulonolactone in the cytoplasm. L-gulono-1,4-lactone oxidase (EC 1.1.3.8), encoded by HJ83_RS04495.
- L-gulono-1,4-lactone + O2 -> Hydrogen peroxide + L-xylo-Hexulonolactone in the cytoplasm. L-gulono-1,4-lactone oxidase (EC 1.1.3.8), encoded by HJ83_RS04495.

Miscellaneous
- Carbon dioxide + Water <-> proton + Bicarbonate in the cytoplasm. Carboxylic Acid Dissociation (EC 4.2.1.1), encoded by HJ83_RS16800 or HJ83_RS02745 or HJ83_RS02240 or HJ83_RS16380 or HJ83_RS13615 or HJ83_RS09070 or HJ83_RS14170.

Selenoamino acid metabolism
- Water + selenomethionine <-> 2-Oxobutanoate + Methaneselenol + Ammonium in the cytoplasm. Cystathionine Gamma-Lyase (EC 4.4.1.1), encoded by 1001740.3.2361.peg or 1001740.3.254.peg.

Biosynthesis of siderophore group nonribosomal peptides
- Water + Isochorismate -> 2,3-Dihydro-2,3-dihydroxybenzoate + Pyruvate in the cytoplasm. isochorismatase (EC 3.3.2.1), encoded by HJ83_RS12505.

Squalene and cholesterol synthesis
- Isopentenyl diphosphate <-> Dimethylallyl diphosphate in the cytoplasm. Isopentenyl-Diphosphate D-Isomerase (EC 5.3.3.2), encoded by HJ83_RS13470.

Benzoate degradation
- 5-Oxo-4,5-dihydrofuran-2-acetate + Water -> 3-Oxoadipate + proton in the cytoplasm. 3-oxoadipate enol-lactone hydrolase (EC 3.1.1.24), encoded by HJ83_RS10300 or HJ83_RS03340.
- 2-Carboxy-2,5-dihydro-5-oxofuran-2-acetate <-> 3-Carboxy-cis,cis-muconate + proton in the cytoplasm. 2-Carboxy-2,5-dihydro-5-oxofuran-2-acetate lyase (decyclizing) (EC 5.5.1.2), encoded by HJ83_RS03610.

Lipopolysaccharide biosynthesis
- dTDP-4-dehydro-6-deoxy-L-mannose(2-) + proton + Nicotinamide adenine dinucleotide phosphate - reduced <-> dTDP-L-rhamnose + Nicotinamide adenine dinucleotide phosphate in the cytoplasm. dTDP-4-dehydrorhamnose reductase, reversible (EC 1.1.1.133), encoded by HJ83_RS11600.